metaCycRxns (SysBioChalmers/RAVEN): phosphatidylcholine biosynthesis I
Organism: an organism or community that the file does not name
3 reactions.

reaction | equation | compartment | EC | gene rule | PMID
ATP:choline phosphotransferase | ATP + Choline -> ADP + Phosphocholine + H+ | several | 2.7.1.32 | - | -
CTP:choline-phosphate cytidylyltransferase | CTP + Phosphocholine + H+ -> CDPcholine + PPi | several | 2.7.7.15 | - | -
CDPcholine:1,2-diacylglycerol cholinephosphotransferase | CDPcholine + 1,2-Diacyl-sn-glycerol <-> CMP + Lecithin + H+ | several | 2.7.8.2 | - | -